One subsystem of AGORA2 Enterococcus faecalis B1851, a genome-scale metabolic model of Enterococcus faecalis B1851, version 2.01: 64 reactions and 29 genes.

reaction | equation | compartment | EC | gene rule | PMID
CDP-glycerol polyglycerophosphate glycerophosphotransferase | N-Acetyl-beta-D-mannosaminyl-1,4-N-acetyl-D- glucosaminyldiphosphoundecaprenol + 45 CDPglycerol <-> 45 CMP + 45 H+ + Prenol-45n teichoic acid | cytosol | - | SO5_RS16445 and SO5_RS10365 | -
D-alanine-polyphosphoribitol ligase | 45 D-alanine + 45 ATP + Prenol-45n teichoic acid -> 45 AMP + 45 H2O + 45 Diphosphate + Prenol-45n teichoic acid-alanine substituted | cytosol | - | SO5_RS17450 and SO5_RS17445 and SO5_RS17455 and SO5_RS17440 | -
Teichoic acid D-alanine substituted export | Peptidoglycan polymer (n-1 subunits) + Prenol-45n teichoic acid-alanine substituted <-> glycerol teichoic acid (n=45), linked, D-ala substituted + Undecaprenyl phosphate | cytosol | - | (SO5_RS15220 or SO5_RS16405) and (SO5_RS15215 or SO5_RS16410) | -
UDP-N-acetylglucosamine:undecaprenylphosphate N-acetylglucosamine -1-phosphate transferase | UDP-N-acetyl-alpha-D-glucosamine(2-) + Undecaprenyl phosphate -> UMP + Undecaprenyl diphospho N-acetyl-glucosamine | cytosol | 2.7.8.33 | SO5_RS15280 | -
Minor teichoic acid synthesis (n=30) | H2O + 30 UDP-N-acetyl-D-galactosamine(2-) + 30 UDPglucose <-> minor teichoic acid (acetylgalactosamine glucose phosphate, n=30) + 30 UDP + 30 UMP | cytosol | - | - | -
phospho-N-acetylmuramoyl-pentapeptide-transferase (gamma-glutamate) | UDP-N-acetylmuramoyl-L-alanyl-gamma-D-glutamyl-L-lysyl-D-alanyl-D-alanine + Undecaprenyl phosphate -> Undecaprenyl-diphospho-N-acetylmuramoyl-L-alanyl-gamma-D-glutamyl-L-lysyl-D-alanyl-D-alanine + UMP | cytosol | 2.7.8.13 | SO5_RS09415 | -
UDP-N-acetylglucosamine-N-acetylmuramyl-(pentapeptide)pyrophosphoryl-undecaprenol N-acetylglucosamine transferase | Undecaprenyl-diphospho-N-acetylmuramoyl-L-alanyl-gamma-D-glutamyl-L-lysyl-D-alanyl-D-alanine + UDP-N-acetyl-alpha-D-glucosamine(2-) -> H+ + Undecaprenyl-diphospho-N-acetylmuramoyl-(N-acetylglucosamine)-L-alanyl-gamma-D-glutamyl-L-lysyl-D-alanyl-D-alanine + UDP | cytosol | 2.4.1.227 | SO5_RS09425 | -
glutamine synthetase (uaaGgla) | ATP + Ammonium + Undecaprenyl-diphospho-N-acetylmuramoyl-(N-acetylglucosamine)-L-alanyl-gamma-D-glutamyl-L-lysyl-D-alanyl-D-alanine -> ADP + H+ + phosphate + Undecaprenyl-diphospho-N-acetylmuramoyl-(N-acetylglucosamine)-L-alanyl-D-isoglutaminyl-L-lysyl-D-alanyl-D-alanine | cytosol | 6.3.1.2 | SO5_RS15105 | -
phospho-N-acetylmuramoyl-pentapeptide-transferase (meso-2,6-diaminopimelate) | Undecaprenyl phosphate + UDP-N-acetylmuramoyl-L-alanyl-D-glutamyl-meso-2,6-diaminopimeloyl-D-alanyl-D-alanine -> Undecaprenyl-diphospho-N-acetylmuramoyl-L-alanyl-D-glutamyl-meso-2,6-diaminopimeloyl-D-alanyl-D-alanine + UMP | cytosol | 2.7.8.13 | SO5_RS09415 | -
UDP-N-acetylglucosamine-N-acetylmuramyl-(pentapeptide)pyrophosphoryl-undecaprenol N-acetylglucosamine transferase | UDP-N-acetyl-alpha-D-glucosamine(2-) + Undecaprenyl-diphospho-N-acetylmuramoyl-L-alanyl-D-glutamyl-meso-2,6-diaminopimeloyl-D-alanyl-D-alanine -> H+ + Undecaprenyl-diphospho-N-acetylmuramoyl-(N-acetylglucosamine)-L-ala-D-glu-meso-2,6-diaminopimeloyl-D-ala-D-ala + UDP | cytosol | 2.4.1.227 | SO5_RS09425 | -
glutamine synthetase (uaagmda) | ATP + Ammonium + Undecaprenyl-diphospho-N-acetylmuramoyl-(N-acetylglucosamine)-L-ala-D-glu-meso-2,6-diaminopimeloyl-D-ala-D-ala -> ADP + H+ + phosphate + Undecaprenyl-diphospho-N-acetylmuramoyl-(N-acetylglucosamine)-L-alanyl-D-glutaminyl-meso-2,6-diaminopimeloyl-D-alanyl-D-alanine | cytosol | 6.3.1.2 | SO5_RS15105 | -
Peptidoglycan subunit synthesis | Peptidoglycan polymer (n-1 subunits) + H+ + Undecaprenyl-diphospho-N-acetylmuramoyl-(N-acetylglucosamine)-L-ala-D-glu-meso-2,6-diaminopimeloyl-D-ala-D-ala -> Peptidoglycan polymer (n subunits) + CO2 + Undecaprenyl diphosphate | cytosol | - | SO5_RS10245 or SO5_RS13095 or SO5_RS07945 | -
undecaprenyl-diphosphatase | H2O + Undecaprenyl diphosphate -> H+ + phosphate + Undecaprenyl phosphate | cytosol | 3.6.1.27 | SO5_RS16180 | -
Teichoic acid glucose substituted export | Peptidoglycan polymer (n-1 subunits) + Prenol-45n teichoic acid-glucose substituted <-> glycerol teichoic acid (n=45), linked, glucose substituted + Undecaprenyl phosphate | cytosol | - | (SO5_RS15220 or SO5_RS16405) and (SO5_RS15215 or SO5_RS16410) | -
Teichoic acid unsubstituted export | Peptidoglycan polymer (n-1 subunits) + Prenol-45n teichoic acid <-> glycerol teichoic acid (n=45), linked, unsubstituted + Undecaprenyl phosphate | cytosol | - | (SO5_RS16410 or SO5_RS15215) and (SO5_RS15220 or SO5_RS16405) | -
Polyglycerol-phosphate alpha-glucosyltransferase | Prenol-45n teichoic acid + 45 UDPglucose <-> 45 H+ + Prenol-45n teichoic acid-glucose substituted + 45 UDP | cytosol | - | - | -
Ethanolamine ammonia-lyase | Ethanolamine -> Acetaldehyde + Ammonium | cytosol | 4.3.1.7 | SO5_RS12570 or SO5_RS12565 | -
glucosamine-1-phosphate N-acetyltransferase | Acetyl-CoA + D-Glucosamine 1-phosphate -> N-Acetyl-D-glucosamine 1-phosphate + CoA + H+ | cytosol | 2.3.1.157 | 1157381.3.101_5_4.peg | -
glutamine synthetase (uaaAgld) | ATP + Ammonium + Undecaprenyl-diphospho-N-acetylmuramoyl-(N-acetylglucosamine)-L-alanyl-D-glutamyl-L-lysyl-D-alanyl-D-alanine -> ADP + H+ + phosphate + Undecaprenyl-diphospho-N-acetylmuramoyl-(N-acetylglucosamine)-L-alanyl-D-glutaminyl-L-lysyl-D-alanyl-D-alanine | cytosol | 6.3.1.2 | SO5_RS15105 | -
Hexadecanoyl(palmitoyl)-glycerol-3-phosphate O-acyltransferase | Glycerol 3-phosphate + fa6coa,Iso-C16:0 CoA Isohexadecanoyl-CoA <-> 1-hexadecanoyl-sn-glycerol 3-phosphate + CoA | cytosol | - | SO5_RS19640 and SO5_RS12625 | -
isoheptadecanoyl-UDP-glucosyltransferase (monoglucosyl) | 1,2-Diisoheptadecanoyl-sn-glycerol + UDPglucose <-> H+ + Monoglucosyl-1,2 diisoheptadecanoylglycerol + UDP | cytosol | - | - | -
isoheptadecanoyl-UDP-glucosyltransferase (diglucosyl) | Monoglucosyl-1,2 diisoheptadecanoylglycerol + UDPglucose <-> Diglucosyl-1,2 diisoheptadecanoylglycerol + H+ + UDP | cytosol | - | - | -
isoheptadecanoyl-lipoteichoic acid synthesis (n=24), linked, unsubstituted | 24 CDPglycerol + Diglucosyl-1,2 diisoheptadecanoylglycerol <-> 24 CMP + 24 H+ + Isoheptadecanoyllipoteichoic acid (n=24), linked, unsubstituted | cytosol | 2.7.8.12 | SO5_RS16445 | -
Isoheptadecanoyl-lipoteichoic acid synthesis n=24 linked glucose substituted | Isoheptadecanoyllipoteichoic acid (n=24), linked, unsubstituted + 24 UDPglucose <-> 24 H+ + Isoheptadecanoyllipoteichoic acid (n=24), linked, glucose substituted + 24 UDP | cytosol | - | - | -
Isoheptadecanoyl-lipoteichoic acid synthesis n=24 unlinked D-alanine substituted | 24 D-alanine + 24 ATP + Isoheptadecanoyllipoteichoic acid (n=24), linked, unsubstituted -> 24 AMP + 24 H2O + Isoheptadecanoyllipoteichoic acid (n=24), linked, D-alanine substituted + 24 Diphosphate | cytosol | - | SO5_RS17440 | -
isoheptadecanoyl-lipoteichoic acid synthesis (n=24), linked, N-acetylglucosamine substituted | Isoheptadecanoyllipoteichoic acid (n=24), linked, unsubstituted + 24 UDP-N-acetyl-alpha-D-glucosamine(2-) <-> 24 H+ + Isoheptadecanoyllipoteichoic acid (n=24), linked, N-acetyl-D-glucosamine + 24 UDP | cytosol | 2.7.8.- | SO5_RS15280 | -
phosphoglucosamine mutase | D-Glucosamine 1-phosphate <-> D-Glucosamine 6-phosphate | cytosol | 5.4.2.10 | 1157381.3.2069_3.peg | -
Stearoyl-glycerol-3-phosphate O-acyltransferase | Glycerol 3-phosphate + Stearoyl-CoA (n-C18:0CoA) -> 1-octadecanoyl-sn-glycerol 3-phosphate + CoA | cytosol | - | SO5_RS12625 and SO5_RS19640 | -
Stearoyl-UDP-glucosyltransferase monoglucosyl | 1,2-Diacyl-sn-glycerol (dioctadecanoyl, n-C18:0) + UDPglucose -> H+ + Monoglucosyl-1,2 distearoylglycerol + UDP | cytosol | - | - | -
Stearoyl-UDP-glucosyltransferase diglucosyl | Monoglucosyl-1,2 distearoylglycerol + UDPglucose -> Diglucosyl-1,2 distearoylglycerol + H+ + UDP | cytosol | - | - | -
stearoyl-lipoteichoic acid synthesis (n=24), linked, unsubstituted | 24 CDPglycerol + Diglucosyl-1,2 distearoylglycerol <-> 24 CMP + 24 H+ + Stearoyllipoteichoic acid (n=24), linked, unsubstituted | cytosol | 2.7.8.12 | SO5_RS16445 | -
Stearoyl-lipoteichoic acsd synthesis n=24 linked glucose substituted | Stearoyllipoteichoic acid (n=24), linked, unsubstituted + 24 UDPglucose <-> 24 H+ + Stearoyllipoteichoic acid (n=24), linked, glucose substituted + 24 UDP | cytosol | - | - | -
Stearoyl-lipoteichoic acid synthesis n=24 unlinked D-alanine substituted | 24 D-alanine + 24 ATP + Stearoyllipoteichoic acid (n=24), linked, unsubstituted -> 24 AMP + 24 H2O + 24 Diphosphate + Stearoyllipoteichoic acid (n=24), linked, D-alanine substituted | cytosol | - | SO5_RS17440 | -
stearoyl-lipoteichoic acid synthesis (n=24), linked, N-acetylglucosamine substituted | Stearoyllipoteichoic acid (n=24), linked, unsubstituted + 24 UDP-N-acetyl-alpha-D-glucosamine(2-) <-> 24 H+ + Stearoyllipoteichoic acid (n=24), linked, N-acetyl-D-glucosamine + 24 UDP | cytosol | 2.7.8.- | SO5_RS15280 | -
Tetradecanoyl-CoA(myristoyl)-glycerol-3-phosphate O-acyltransferase | Glycerol 3-phosphate + Tetradecanoyl-CoA (n-C14:0CoA) <-> 1-tetradecanoyl-sn-glycerol 3-phosphate + CoA | cytosol | - | SO5_RS19640 and SO5_RS12625 | -
DTDP-4-Dehydrorhamnose 3, 5-Epimerase | dTDP-4-dehydro-6-deoxy-alpha-D-glucose(2-) -> dTDP-4-dehydro-6-deoxy-L-mannose(2-) | cytosol | 5.1.3.13 | SO5_RS15255 | -
myristoyl-lipoteichoic acid synthesis (n=24), linked, unsubstituted | 24 CDPglycerol + Diglucosyl-1,2 dimyristoylglycerol <-> 24 CMP + 24 H+ + Myristoyllipoteichoic acid (n=24), linked, unsubstituted | cytosol | 2.7.8.12 | SO5_RS16445 | -
Myristoyl-lipoteichoic acid synthesis n=24 unlinked D-alanine substituted | 24 D-alanine + 24 ATP + Myristoyllipoteichoic acid (n=24), linked, unsubstituted -> 24 AMP + 24 H2O + Myristoyllipoteichoic acid (n=24), linked, D-alanine substituted + 24 Diphosphate | cytosol | - | SO5_RS17440 | -
myristoyl-lipoteichoic acid synthesis (n=24), linked, N-acetylglucosamine substituted | Myristoyllipoteichoic acid (n=24), linked, unsubstituted + 24 UDP-N-acetyl-alpha-D-glucosamine(2-) <-> 24 H+ + Myristoyllipoteichoic acid (n=24), linked, N-acetyl-D-glucosamine + 24 UDP | cytosol | 2.7.8.- | SO5_RS15280 | -
palmitoyl-lipoteichoic acid synthesis (n=24), linked, unsubstituted | 24 CDPglycerol + Diglucosyl-1,2 dipalmitoylglycerol <-> 24 CMP + 24 H+ + Palmitoyllipoteichoic acid (n=24), linked, unsubstituted | cytosol | 2.7.8.12 | SO5_RS16445 | -
Palmitoyl-lipoteichoic acid synthesis n=24 unlinked D-alanine substituted | 24 D-alanine + 24 ATP + Palmitoyllipoteichoic acid (n=24), linked, unsubstituted -> 24 AMP + 24 H2O + Palmitoyllipoteichoic acid (n=24), linked, D-alanine substituted + 24 Diphosphate | cytosol | - | SO5_RS17440 | -
palmitoyl-lipoteichoic acid synthesis (n=24), linked, N-acetylglucosamine substituted | Palmitoyllipoteichoic acid (n=24), linked, unsubstituted + 24 UDP-N-acetyl-alpha-D-glucosamine(2-) <-> 24 H+ + Palmitoyllipoteichoic acid (n=24), linked, N-acetyl-D-glucosamine + 24 UDP | cytosol | 2.7.8.- | SO5_RS15280 | -
anteisopentadecanoyl-lipoteichoic acid synthesis (n=24), linked, unsubstituted | 24 CDPglycerol + Diglucosyl-1,2 dianteisopentadecanoylglycerol <-> Anteisopentadecanoyllipoteichoic acid (n=24), linked, unsubstituted + 24 CMP + 24 H+ | cytosol | 2.7.8.12 | SO5_RS16445 | -
Anteisopentadecanoyl-lipoteichoic acid synthesis n=24 unlinked D-alanine substituted | Anteisopentadecanoyllipoteichoic acid (n=24), linked, unsubstituted + 24 D-alanine + 24 ATP -> Anteisopentadecanoyllipoteichoic acid (n=24), linked, D-alanine substituted + 24 AMP + 24 H2O + 24 Diphosphate | cytosol | - | SO5_RS17440 | -
anteisopentadecanoyl-lipoteichoic acid synthesis (n=24), linked, N-acetylglucosamine substituted | Anteisopentadecanoyllipoteichoic acid (n=24), linked, unsubstituted + 24 UDP-N-acetyl-alpha-D-glucosamine(2-) <-> Anteisopentadecanoyllipoteichoic acid (n=24), linked, N-acetyl-D-glucosamine + 24 H+ + 24 UDP | cytosol | 2.7.8.- | SO5_RS15280 | -
anteisoheptadecanoyl-lipoteichoic acid synthesis (n=24), linked, unsubstituted | 24 CDPglycerol + Diglucosyl-1,2 dianteisoheptadecanoylglycerol <-> Anteisoheptadecanoyllipoteichoic acid (n=24), linked, unsubstituted + 24 CMP + 24 H+ | cytosol | 2.7.8.12 | SO5_RS16445 | -
Anteisoheptadecanoyl-lipoteichoic acid synthesis n=24 linked glucose substituted | Anteisoheptadecanoyllipoteichoic acid (n=24), linked, unsubstituted + 24 UDPglucose <-> Anteisoheptadecanoyllipoteichoic acid (n=24), linked, glucose substituted + 24 H+ + 24 UDP | cytosol | - | - | -
Anteisoheptadecanoyl-lipoteichoic acid synthesis n=24 unlinked D-alanine substituted | Anteisoheptadecanoyllipoteichoic acid (n=24), linked, unsubstituted + 24 D-alanine + 24 ATP -> Anteisoheptadecanoyllipoteichoic acid (n=24), linked, D-alanine substituted + 24 AMP + 24 H2O + 24 Diphosphate | cytosol | - | SO5_RS17440 | -
anteisoheptadecanoyl-lipoteichoic acid synthesis (n=24), linked, N-acetylglucosamine substituted | Anteisoheptadecanoyllipoteichoic acid (n=24), linked, unsubstituted + 24 UDP-N-acetyl-alpha-D-glucosamine(2-) <-> Anteisoheptadecanoyllipoteichoic acid (n=24), linked, N-acetyl-D-glucosamine + 24 H+ + 24 UDP | cytosol | 2.7.8.- | SO5_RS15280 | -
isotetradecanoyl-lipoteichoic acid synthesis (n=24), linked, unsubstituted | 24 CDPglycerol + Diglucosyl-1,2 diisotetradecanoylglycerol <-> 24 CMP + 24 H+ + Isotetradecanoyllipoteichoic acid (n=24), linked, unsubstituted | cytosol | 2.7.8.12 | SO5_RS16445 | -
Isotetradecanoyl-lipoteichoic acid synthesis n=24 unlinked D-alanine substituted | 24 D-alanine + 24 ATP + Isotetradecanoyllipoteichoic acid (n=24), linked, unsubstituted -> 24 AMP + 24 H2O + Isotetradecanoyllipoteichoic acid (n=24), linked, D-alanine substituted + 24 Diphosphate | cytosol | - | SO5_RS17440 | -
isotetradecanoyl-lipoteichoic acid synthesis (n=24), linked, N-acetylglucosamine substituted | Isotetradecanoyllipoteichoic acid (n=24), linked, unsubstituted + 24 UDP-N-acetyl-alpha-D-glucosamine(2-) <-> 24 H+ + Isotetradecanoyllipoteichoic acid (n=24), linked, N-acetyl-D-glucosamine + 24 UDP | cytosol | 2.7.8.- | SO5_RS15280 | -
isopentadecanoyl-lipoteichoic acid synthesis (n=24), linked, unsubstituted | 24 CDPglycerol + Diglucosyl-1,2 diisopentadecanoylglycerol <-> 24 CMP + 24 H+ + Isopentadecanoyllipoteichoic acid (n=24), linked, unsubstituted | cytosol | 2.7.8.12 | SO5_RS16445 | -
Isopentadecanoyl-lipoteichoic acid synthesis n=24 unlinked D-alanine substituted | 24 D-alanine + 24 ATP + Isopentadecanoyllipoteichoic acid (n=24), linked, unsubstituted -> 24 AMP + 24 H2O + Isopentadecanoyllipoteichoic acid (n=24), linked, D-alanine substituted + 24 Diphosphate | cytosol | - | SO5_RS17440 | -
isopentadecanoyl-lipoteichoic acid synthesis (n=24), linked, N-acetylglucosamine substituted | Isopentadecanoyllipoteichoic acid (n=24), linked, unsubstituted + 24 UDP-N-acetyl-alpha-D-glucosamine(2-) <-> 24 H+ + Isopentadecanoyllipoteichoic acid (n=24), linked, N-acetyl-D-glucosamine + 24 UDP | cytosol | 2.7.8.- | SO5_RS15280 | -
isohexadecanoyl-lipoteichoic acid synthesis (n=24), linked, unsubstituted | 24 CDPglycerol + Diglucosyl-1,2 diisohexadecanoylglycerol <-> 24 CMP + 24 H+ + Isohexadecanoyllipoteichoic acid (n=24), linked, unsubstituted | cytosol | 2.7.8.12 | SO5_RS16445 | -
Isohexadecanoyl-lipoteichoic acid synthesis n=24 unlinked D-alanine substituted | 24 D-alanine + 24 ATP + Isohexadecanoyllipoteichoic acid (n=24), linked, unsubstituted -> 24 AMP + 24 H2O + Isohexadecanoyllipoteichoic acid (n=24), linked, D-alanine substituted + 24 Diphosphate | cytosol | - | SO5_RS17440 | -
isohexadecanoyl-lipoteichoic acid synthesis (n=24), linked, N-acetylglucosamine substituted | Isohexadecanoyllipoteichoic acid (n=24), linked, unsubstituted + 24 UDP-N-acetyl-alpha-D-glucosamine(2-) <-> 24 H+ + Isohexadecanoyllipoteichoic acid (n=24), linked, N-acetyl-D-glucosamine + 24 UDP | cytosol | 2.7.8.- | SO5_RS15280 | -
UDP-N-acetylenolpyruvoylglucosamine reductase | H+ + NADPH + UDP-N-acetyl-3-O-(1-carboxyvinyl)-D-glucosamine -> NADP+ + UDP-N-acetylmuramate | cytosol | 1.1.1.158 | SO5_RS17385 | -
UDP-N-acetylmuramoyl-L-alanine synthetase | L-alanine + ATP + UDP-N-acetylmuramate -> ADP + H+ + phosphate + UDP-N-acetylmuramoyl-L-alanine | cytosol | 6.3.2.8 | SO5_RS13880 | -
UDP-N-acetylmuramoyl-L-alanyl-D-glutamate synthetase | ATP + D-Glutamate + UDP-N-acetylmuramoyl-L-alanine -> ADP + H+ + phosphate + UDP-N-acetylmuramoyl-L-alanyl-D-glutamate | cytosol | 6.3.2.9 | SO5_RS09420 | -
UDP-N-acetylmuramoyl-L-alanyl-D-glutamyl-meso-2,6-diaminopimelate synthetase | meso-2,6-Diaminoheptanedioate + ATP + UDP-N-acetylmuramoyl-L-alanyl-D-glutamate -> ADP + H+ + phosphate + UDP-N-acetylmuramoyl-L-alanyl-D-gamma-glutamyl-meso-2,6-diaminopimelate | cytosol | 6.3.2.13 | - | -
UDP-N-acetylmuramoyl-L-alanyl-D-glutamyl-meso-2,6-diaminopimeloyl-D-alanyl-D-alanine synthetase | D-Alanyl-D-alanine + ATP + UDP-N-acetylmuramoyl-L-alanyl-D-gamma-glutamyl-meso-2,6-diaminopimelate -> ADP + H+ + phosphate + UDP-N-acetylmuramoyl-L-alanyl-D-glutamyl-meso-2,6-diaminopimeloyl-D-alanyl-D-alanine | cytosol | 6.3.2.15 | - | -
Undecaprenyl diphosphate synthase | Farnesyl diphosphate + 8 Isopentenyl diphosphate -> 8 Diphosphate + Undecaprenyl diphosphate | cytosol | 2.5.1.31 | SO5_RS16455 | -

Genes: SO5_RS15280, SO5_RS17450, SO5_RS17445, SO5_RS17455, SO5_RS17440, SO5_RS16445, SO5_RS10365, SO5_RS12570, SO5_RS12565, 1157381.3.101_5_4.peg, SO5_RS15105, SO5_RS19640, SO5_RS12625, SO5_RS09415, SO5_RS10245, SO5_RS13095, SO5_RS07945, 1157381.3.2069_3.peg, SO5_RS15255, SO5_RS15220, SO5_RS16405, SO5_RS15215, SO5_RS16410, SO5_RS09425, SO5_RS09420, SO5_RS13880, SO5_RS17385, SO5_RS16180, SO5_RS16455

Subsystem: Cell wall biosynthesis